One subsystem of EMBL GEMs Helicobacter winghamensis ATCC BAA 430, a genome-scale metabolic model of Helicobacter winghamensis ATCC BAA 430: 5 reactions and 3 genes.
The model file names no subsystems; reactions are grouped by the subsystem or pathway that their identifiers have in BiGG, VMH, KEGG or MetaCyc, so a group may be only a fragment of its pathway.

reaction | equation | compartment | EC | gene rule | PMID
Acetate kinase | Acetate + ATP <=> Acetyl phosphate + ADP | cytosol | 2.7.2.15 | WP_006802806.1 | -
Phosphotransacetylase | Acetyl-CoA + Phosphate <=> Acetyl phosphate + CoA | cytosol | 2.3.1.8 | WP_006802805.1 | -
D-Lactaldehyde NAD+ oxidoreductase (glutathione-formylating) | Reduced glutathione + D-Lactaldehyde + NAD+ <=> H+ + (R)-S-Lactoylglutathione + NADH | cytosol | - | - | -
Oxaloacetate decarboxylase | H+ + Oxaloacetate => CO2 + Pyruvate | cytosol | 4.1.1.3 | WP_040498214.1 | -
Succinyl-CoA:acetate CoA transferase | Acetate + Succinyl-CoA <=> Acetyl-CoA + Succinate | cytosol | 2.8.3.18 | - | -

Genes: WP_006802806.1, WP_040498214.1, WP_006802805.1

Subsystem: Pyruvate metabolism